One subsystem of bin1 (pavan-kumar-s/community_modelling), a genome-scale metabolic model of an organism or community that the file does not name: 33 reactions and 2 genes.

- ATP + CoA + Butyrate -> PPi + H+ + AMP + Butyryl-CoA in the cytosol. Butanoate:CoA ligase (AMP-forming) (EC 6.2.1.3), encoded by NODE_1_484050_485732 or NODE_22_71710_70094.
- ATP + CoA + Palmitate -> PPi + H+ + AMP + Palmitoyl-CoA in the cytosol. Palmitate:CoA ligase (AMP-forming) (EC 6.2.1.3), encoded by NODE_1_484050_485732.
- ATP + CoA + fa1 -> PPi + AMP + fa1coa in the cytosol. FACOAL140(ISO) (EC 6.2.1.3), encoded by NODE_1_484050_485732.
- ATP + CoA + fa4 -> PPi + AMP + fa4coa in the cytosol. FACOAL150(anteiso) (EC 6.2.1.3), encoded by NODE_1_484050_485732.
- ATP + CoA + fa3 -> PPi + AMP + fa3coa in the cytosol. FACOAL150(ISO) (EC 6.2.1.3), encoded by NODE_1_484050_485732.
- ATP + CoA + fa6 -> PPi + AMP + fa6coa in the cytosol. FACOAL160(ISO) (EC 6.2.1.3), encoded by NODE_1_484050_485732.
- ATP + CoA + fa12 -> PPi + AMP + fa12coa in the cytosol. FACOAL170(anteiso) (EC 6.2.1.3), encoded by NODE_1_484050_485732.
- ATP + CoA + fa11 -> PPi + AMP + fa11coa in the cytosol. FACOAL170(ISO) (EC 6.2.1.3), encoded by NODE_1_484050_485732.
- ATP + CoA + Myristic acid -> PPi + H+ + AMP + Myristoyl-CoA in the cytosol. acyl-coenzyme A ligase (EC 6.2.1.3), encoded by NODE_1_484050_485732.
- ATP [cytosol] + CoA [cytosol] + H+ [extracellular space] + Decanoate [extracellular space] -> PPi [cytosol] + 2 H+ [cytosol] + AMP [cytosol] + Decanoyl-CoA [cytosol]. fatty-acid-CoA ligase (decanoate transport via vectoral Co-A coupling) (EC 6.2.1.3), encoded by NODE_1_484050_485732.
- ATP [cytosol] + CoA [cytosol] + H+ [extracellular space] + ddca [extracellular space] -> PPi [cytosol] + 2 H+ [cytosol] + AMP [cytosol] + Lauroyl-CoA [cytosol]. fatty-acid-CoA ligase (dodecanoate transport via vectoral Co-A coupling) (EC 6.2.1.3), encoded by NODE_1_484050_485732.
- ATP [cytosol] + CoA [cytosol] + H+ [extracellular space] + Myristic acid [extracellular space] -> PPi [cytosol] + 2 H+ [cytosol] + AMP [cytosol] + Myristoyl-CoA [cytosol]. fatty-acid-CoA ligase (tetradecanoate transport via vectoral Co-A coupling) (EC 6.2.1.3), encoded by NODE_1_484050_485732.
- ATP [cytosol] + CoA [cytosol] + H+ [extracellular space] + tetradecenoate [extracellular space] -> PPi [cytosol] + H+ [cytosol] + AMP [cytosol] + Tetradecenoyl-CoA [cytosol]. fatty-acid-CoA ligase (tetradecenoate transport via vectoral Co-A coupling) (EC 6.2.1.3), encoded by NODE_1_484050_485732.
- ATP [cytosol] + CoA [cytosol] + H+ [extracellular space] + Palmitate [extracellular space] -> PPi [cytosol] + 2 H+ [cytosol] + AMP [cytosol] + Palmitoyl-CoA [cytosol]. fatty-acid-CoA ligase (hexadecanoate transport via vectoral Co-A coupling) (EC 6.2.1.3), encoded by NODE_1_484050_485732.
- ATP [cytosol] + CoA [cytosol] + H+ [extracellular space] + hexadecenoate [extracellular space] -> PPi [cytosol] + H+ [cytosol] + AMP [cytosol] + Hexadecenoyl-CoA [cytosol]. fatty-acid-CoA ligase (hexadecenoate transport via vectoral Co-A coupling) (EC 6.2.1.3), encoded by NODE_1_484050_485732.
- ATP [cytosol] + CoA [cytosol] + H+ [extracellular space] + ocdca [extracellular space] -> PPi [cytosol] + 2 H+ [cytosol] + AMP [cytosol] + strcoa [cytosol]. fatty-acid-CoA ligase (octadecanoate transport via vectoral Co-A coupling) (EC 6.2.1.3), encoded by NODE_1_484050_485732.
- ATP [cytosol] + CoA [cytosol] + H+ [extracellular space] + octadecenoate [extracellular space] -> PPi [cytosol] + H+ [cytosol] + AMP [cytosol] + Octadecenoyl-CoA [cytosol]. fatty-acid-CoA ligase (octadecenoate transport via vectoral Co-A coupling) (EC 6.2.1.3), encoded by NODE_1_484050_485732.
- ATP [cytosol] + CoA [cytosol] + H+ [extracellular space] + Hexanoate [extracellular space] -> PPi [cytosol] + 2 H+ [cytosol] + AMP [cytosol] + Hexanoyl-CoA [cytosol]. fatty-acid-CoA ligase (hexanoate transport via vectoral Co-A coupling) (EC 6.2.1.3), encoded by NODE_1_484050_485732.
- ATP [cytosol] + CoA [cytosol] + H+ [extracellular space] + octanoate [extracellular space] -> PPi [cytosol] + 2 H+ [cytosol] + AMP [cytosol] + Octanoyl-CoA [cytosol]. fatty-acid-CoA ligase (octanoate transport via vectoral Co-A coupling) (EC 6.2.1.3), encoded by NODE_1_484050_485732.
- ATP + CoA + octanoate -> PPi + H+ + AMP + Octanoyl-CoA in the cytosol. octanoyl-CoA ligase (EC 6.2.1.3), encoded by NODE_1_484050_485732.
- ATP + CoA + octadecynoate -> PPi + AMP + Octadecynoyl-CoA in the cytosol. fatty-acid--CoA ligase (octadecynoate) (EC 6.2.1.3), encoded by NODE_1_484050_485732.
- ATP + CoA + ocdca -> PPi + H+ + AMP + strcoa in the cytosol. acyl-coenzyme A ligase (EC 6.2.1.3), encoded by NODE_1_484050_485732.
- ATP + CoA + ddca -> PPi + H+ + AMP + Lauroyl-CoA in the cytosol. acyl-coenzyme A ligase (EC 6.2.1.3), encoded by NODE_1_484050_485732.
- ATP + CoA + Decanoate -> PPi + H+ + AMP + Decanoyl-CoA in the cytosol. fatty-acid--CoA ligase (decanoate), peroxisomal (EC 6.2.1.3), encoded by NODE_1_484050_485732.
- ATP + CoA + Fatty acid (Iso-C16:1) <-> PPi + H+ + AMP + Iso-C16:1 CoA in the cytosol. fatty-acid--CoA ligase (Iso-C16:1) (EC 6.2.1.3), encoded by NODE_1_484050_485732.
- ATP + CoA + Fatty acid (Anteiso-C17:1) <-> PPi + H+ + AMP + Anteiso-C17:1 CoA in the cytosol. fatty-acid--CoA ligase (anteiso-C17:1) (EC 6.2.1.3), encoded by NODE_1_484050_485732.
- ATP + CoA + Fatty acid (Iso-C17:1) <-> PPi + H+ + AMP + Iso-C17:1 CoA in the cytosol. fatty-acid--CoA ligase (Iso-C17:1) (EC 6.2.1.3), encoded by NODE_1_484050_485732.
- ATP + CoA + fa1 -> PPi + AMP + Iso-C14:0 CoA in the cytosol. fatty-acid--CoA ligase (Iso-C14:0) (EC 6.2.1.3), encoded by NODE_1_484050_485732.
- ATP + CoA + fa4 -> PPi + AMP + Anteiso-C15:0 CoA in the cytosol. fatty-acid--CoA ligase (anteiso-C15:0) (EC 6.2.1.3), encoded by NODE_1_484050_485732.
- ATP + CoA + fa3 -> PPi + AMP + Iso-C15:0 CoA in the cytosol. fatty-acid--CoA ligase (Iso-C15:0) (EC 6.2.1.3), encoded by NODE_1_484050_485732.
- ATP + CoA + fa6 -> PPi + AMP + Iso-C16:0 CoA in the cytosol. fatty-acid--CoA ligase (Iso-C16:0) (EC 6.2.1.3), encoded by NODE_1_484050_485732.
- ATP + CoA + fa11 -> PPi + AMP + Iso-C17:0 CoA in the cytosol. fatty-acid--CoA ligase (Iso-C17:0) (EC 6.2.1.3), encoded by NODE_1_484050_485732.
- ATP + CoA + Oleate -> PPi + H+ + AMP + cis-octadec-9-enoyl-coa in the cytosol. acyl coa transferase (c18:1(c9)) (EC 6.2.1.3), encoded by NODE_1_484050_485732.

Genes: NODE_1_484050_485732, NODE_22_71710_70094

Subsystem: icosapentaenoate biosynthesis II (6-desaturase, mammals)